Acinetobacter_sp._ADP1_SEED_model (yw595/SEED): Histidine Biosynthesis
Organism: Acinetobacter baylyi ADP1
8 reactions and 8 genes.

- NAD + L-Histidinol ⇌ NADH + H+ + L-Histidinal in the cytosol. L-Histidinol:NAD+ oxidoreductase (EC 1.1.1.23), encoded by peg.361.
- H2O + NAD + L-Histidinal ⇌ NADH + 2 H+ + L-Histidine in the cytosol. L-Histidinal:NAD+ oxidoreductase (EC 1.1.1.23), encoded by peg.361.
- 2-Oxoglutarate + L-histidinol-phosphate ⇌ L-Glutamate + imidazole acetol-phosphate in the cytosol. 5-Amino-2-oxopentanoate:2-oxoglutarate aminotransferase (EC 2.6.1.9), encoded by peg.362.
- ATP + PRPP → PPi + Phosphoribosyl-ATP in the cytosol. 1-(5-Phospho-D-ribosyl)-ATP:pyrophosphate phosphoribosyl-transferase (EC 2.4.2.17), encoded by peg.326 and peg.360.
- H2O + Phosphoribosyl-ATP → PPi + Phosphoribosyl-AMP in the cytosol. Phosphoribosyl-ATP pyrophosphohydrolase (EC 3.6.1.31), encoded by peg.893.
- H2O + Phosphoribosyl-AMP ⇌ phosphoribosylformiminoaicar-phosphate in the cytosol. 1-(5-phospho-D-ribosyl)-AMP 1,6-hydrolase (EC 3.5.4.19), encoded by peg.893.
- L-Glutamine + phosphoribulosylformimino-AICAR-phosphate → L-Glutamate + H+ + D-erythro-imidazol-glycerol-phosphate + AICAR in the cytosol. Imidazole-glycerol-3-phosphate synthase (EC 2.4.2.-, 4.1.3.-, 4.3.2.10), encoded by peg.3073 and peg.3081.
- D-erythro-imidazol-glycerol-phosphate → H2O + imidazole acetol-phosphate in the cytosol. D-erythro-1-(Imidazol-4-yl)glycerol 3-phosphate hydro-lyase (EC 4.2.1.19), encoded by peg.3072.